Path2Models BMID000000140252: Zeatin biosynthesis
Organism: Syntrophobacter fumaroxidans (strain DSM 10017 / MPOB)
1 reaction and 1 gene.
The model assigns no subsystems; reactions are grouped by the KEGG pathway of their KEGG reaction, so a group may be only a fragment of its pathway. Arrows are two-way because the pipeline did not curate directions.

1. delta2-isopentenyl-diphosphate:tRNA isopentenyltransferase (MNXR59223_i), EC 2.5.1.75, 2.5.1.8
   Dimethylallyl diphosphate + polynucleotide <=> diphosphate(3-) + tRNA containing 6-isopentenyladenosine  (intracellular)
   Genes: Sfum_1920
   KEGG R01122